Propanoate metabolism in an organism or community that the file does not name
Subsystem of Model Exported from COBRA Toolbox (ashi198/GSMM_internship), a genome-scale metabolic model of an organism or community that the file does not name. It holds 14 reactions and 21 genes.

1. 2-Hydroxybutyrate:NAD+ Oxidoreductase (2HBO), EC 1.1.1.27
   2-Hydroxybutyrate + NAD+ ⇌ 2-Oxobutanoate + H+ + NADH  (cytoplasm)
   Genes: fig|6666666.1014822.peg.3746

2. 2-Oxobutanoate formate lyase (OBTFL), EC 2.3.1, 2.3.1.54
   2-Oxobutanoate + CoA → Formate + Propanoyl-CoA  (cytoplasm)
   Genes: fig|6666666.1014822.peg.2640

3. 2-Methylcitrate Synthase (MCITS), EC 2.3.3.5
   H2O + Oxaloacetate + Propanoyl-CoA → 2-methylcitrate(3-) + CoA + H+  (cytoplasm)
   Genes: fig|6666666.1014822.peg.3072 or fig|6666666.1014822.peg.3685

4. Propanoyl-CoA:acetyl-CoA C-acyltransferase (PPCOACAT)
   choloyl-CoA(4-) + Propanoyl-CoA ⇌ 3alpha,7alpha,12alpha-trihydroxy-24-oxo-5beta-cholestan-26-oyl-CoA(4-) + CoA  (cytoplasm)
   Genes: fig|6666666.1014822.peg.617

5. Phosphate acetyltransferase (PTA2), EC 2.3.1.222, 2.3.1.8
   phosphate + Propanoyl-CoA → CoA + Propanoyl phosphate  (cytoplasm)
   Genes: fig|6666666.1014822.peg.2586 or fig|6666666.1014822.peg.3510

6. Propionate kinase (PPAKr), EC 2.7.2.15
   ADP + Propanoyl phosphate ⇌ ATP + Propionate  (cytoplasm)
   Genes: fig|6666666.1014822.peg.3404 or fig|6666666.1014822.peg.2587

7. Acetate Coenzyme A Ligase (ADP-Forming) (ACCOAL), EC 6.2.1.13
   ATP + CoA + Propionate → ADP + phosphate + Propanoyl-CoA  (cytoplasm)
   Genes: fig|6666666.1014822.peg.3075 and unknown gene

8. S 2 Methyl 3 oxopropanoyl CoA pyruvate carboxyltransferase (PYRCT)
   (S)-methylmalonyl-CoA(5-) + Pyruvate ⇌ Oxaloacetate + Propanoyl-CoA  (cytoplasm)
   Genes: fig|6666666.1014822.peg.49 or fig|6666666.1014822.peg.231

9. Malonyl CoA pyruvate carboxytransferase (MALCOAPYRCT)
   Malonyl-CoA + Pyruvate ⇌ Acetyl-CoA + Oxaloacetate  (cytoplasm)
   Genes: fig|6666666.1014822.peg.231 or fig|6666666.1014822.peg.49

10. Acetyl Coenzyme A Synthase (Propionate) (ACS2), EC 6.2.1.17
   ATP + CoA + Propionate → AMP + Propanoyl-CoA + Diphosphate  (cytoplasm)
   Genes: fig|6666666.1014822.peg.3075

11. Acetoacetyl Coenzyme A:Acetate Coa-Transferase (AACOAT), EC 6.2.1.16
   Acetoacetate + ATP + CoA → Acetoacetyl-CoA + AMP + Diphosphate  (cytoplasm)
   Genes: fig|6666666.1014822.peg.3857 or ((fig|6666666.1014822.peg.2241 or fig|6666666.1014822.peg.1877 or fig|6666666.1014822.peg.2483 or fig|6666666.1014822.peg.1623) and unknown gene)

12. 2-Methylisocitrate Dehydratase (MICITDr), EC 4.2.1.99
   (Z)-but-2-ene-1,2,3-tricarboxylate + H2O ⇌ (2S,3R)-3-hydroxybutane-1,2,3-tricarboxylate  (cytoplasm)
   Genes: fig|6666666.1014822.peg.2163

13. methylisocitrate lyase (MCITL2), EC 4.1.3.30
   (2S,3R)-3-hydroxybutane-1,2,3-tricarboxylate ⇌ Pyruvate + Succinate  (cytoplasm)
   Genes: fig|6666666.1014822.peg.3071

14. 3-Oxopropanoate:NADP+ oxidoreductase (decarboxylating, CoA-acetylating) (MMSAD5)
   CoA + 3-oxopropanoate + NADP+ ⇌ H+ + Malonyl-CoA + NADPH  (cytoplasm)
   Genes: fig|6666666.1014822.peg.2503 or fig|6666666.1014822.peg.2548